AUG25_reduced_model_CF_ZeLa_P4_Bio148 (LewisLabUCSD/iCHO3K): TRANSPORT, MITOCHONDRIAL (part 2 of 2)
Organism: an organism or community that the file does not name
285 reactions and 63 genes.

reaction | equation | compartment | EC | gene rule | PMID
Isocitrate/citrate carrier, mitochondrial | citrate [cytosol] + isocitrate [mitochondrion] ⇌ citrate [mitochondrion] + isocitrate [cytosol] | several | - | Slc25a1 | -
Mitochondrial Carrier (MC) TCDB:2.A.29.7.2 | citrate [mitochondrion] + oxalate [cytosol] ⇌ citrate [cytosol] + oxalate [mitochondrion] | several | - | Slc25a1 | -
HMR 4964 | H+ [cytosol] + citrate [cytosol] + (s)-malate(2-) [mitochondrion] → H+ [mitochondrion] + citrate [mitochondrion] + (s)-malate(2-) [cytosol] | several | - | Slc25a1 | -
Malate:sulfite antiport, mitochondrial | sulfite [mitochondrion] + (s)-malate(2-) [cytosol] ⇌ sulfite [cytosol] + (s)-malate(2-) [mitochondrion] | several | - | Slc25a10 | -
malate transport, mitochondrial | phosphate [mitochondrion] + (s)-malate(2-) [cytosol] ⇌ phosphate [cytosol] + (s)-malate(2-) [mitochondrion] | several | - | Slc25a10 | -
Malate:thiosulfate antiport, mitochondrial | thiosulfate [mitochondrion] + (s)-malate(2-) [cytosol] ⇌ (s)-malate(2-) [mitochondrion] + thiosulfate [cytosol] | several | - | Slc25a10 | -
Isocitrate/malate carrier, mitochondrial | isocitrate [mitochondrion] + (s)-malate(2-) [cytosol] ⇌ isocitrate [cytosol] + (s)-malate(2-) [mitochondrion] | several | - | Slc25a1 | -
Mitochondrial Carrier (MC) TCDB:2.A.29.7.2 | succinate [cytosol] + isocitrate [mitochondrion] ⇌ succinate [mitochondrion] + isocitrate [cytosol] | several | - | Slc25a1 | -
Mitochondrial Carrier (MC) TCDB:2.A.29.7.2 | isocitrate [mitochondrion] + oxalate [cytosol] ⇌ isocitrate [cytosol] + oxalate [mitochondrion] | several | - | Slc25a1 | -
Mitochondrial Carrier (MC) TCDB:2.A.29.7.2 | H+ [cytosol] + 2-oxoglutarate [mitochondrion] + isocitrate [cytosol] → H+ [mitochondrion] + 2-oxoglutarate [cytosol] + isocitrate [mitochondrion] | several | - | Slc25a1 | -
Mitochondrial Carrier (MC) TCDB:2.A.29.2.7 | 2-oxoglutarate [cytosol] + phosphate [mitochondrion] ⇌ 2-oxoglutarate [mitochondrion] + phosphate [cytosol] | several | - | Slc25a10 | -
Mitochondrial Carrier (MC) TCDB:2.A.29.7.2 | H+ [cytosol] + 2-oxoglutarate [mitochondrion] + citrate [cytosol] → H+ [mitochondrion] + 2-oxoglutarate [cytosol] + citrate [mitochondrion] | several | - | Slc25a1 | -
Mitochondrial Carrier (MC) TCDB:2.A.29.2.1 | 2-oxoglutarate [mitochondrion] + reduced glutathione [cytosol] ⇌ 2-oxoglutarate [cytosol] + reduced glutathione [mitochondrion] | several | - | Slc25a11 | -
Mitochondrial Carrier (MC) TCDB:2.A.29.2.7 | reduced glutathione [cytosol] + phosphate [mitochondrion] ⇌ phosphate [cytosol] + reduced glutathione [mitochondrion] | several | - | Slc25a10 | -
Mitochondrial Carrier (MC) TCDB:2.A.29.7.2 | isocitrate [mitochondrion] + phosphoenolpyruvate [cytosol] ⇌ isocitrate [cytosol] + phosphoenolpyruvate [mitochondrion] | several | - | Slc25a1 | -
Mitochondrial Carrier (MC) TCDB:2.A.29.7.2 | H+ [cytosol] + succinate [mitochondrion] + isocitrate [cytosol] → H+ [mitochondrion] + succinate [cytosol] + isocitrate [mitochondrion] | several | - | Slc25a1 | -
Mitochondrial Carrier (MC) TCDB:2.A.29.2.2 | succinate [cytosol] + sulfite [mitochondrion] ⇌ succinate [mitochondrion] + sulfite [cytosol] | several | - | Slc25a10 | -
Sulfite/malonoate carrier, mitochondrial | sulfite [mitochondrion] + malonate; propanedioate [cytosol] ⇌ sulfite [cytosol] + malonate; propanedioate [mitochondrion] | several | - | Slc25a10 | -
Pi/malonoate carrier, mitochondrial | phosphate [mitochondrion] + malonate; propanedioate [cytosol] ⇌ phosphate [cytosol] + malonate; propanedioate [mitochondrion] | several | - | Slc25a10 | -
Sulfate/malonoate carrier, mitochondrial | sulfate [mitochondrion] + malonate; propanedioate [cytosol] ⇌ sulfate [cytosol] + malonate; propanedioate [mitochondrion] | several | - | Slc25a10 | -
Mitochondrial Carrier (MC) TCDB:2.A.29.7.2 | H+ [cytosol] + succinate [mitochondrion] + citrate [cytosol] → H+ [mitochondrion] + succinate [cytosol] + citrate [mitochondrion] | several | - | Slc25a1 | -
Mitochondrial Carrier (MC) TCDB:2.A.29.7.2 | H+ [cytosol] + isocitrate [cytosol] + (s)-malate(2-) [mitochondrion] → H+ [mitochondrion] + isocitrate [mitochondrion] + (s)-malate(2-) [cytosol] | several | - | Slc25a1 | -
Mitochondrial Carrier (MC) TCDB:2.A.29.7.2 | H+ [cytosol] + isocitrate [cytosol] + oxalate [mitochondrion] → H+ [mitochondrion] + isocitrate [mitochondrion] + oxalate [cytosol] | several | - | Slc25a1 | -
Mitochondrial Carrier (MC) TCDB:2.A.29.2.7 | phosphate [mitochondrion] + oxalate [cytosol] ⇌ phosphate [cytosol] + oxalate [mitochondrion] | several | - | Slc25a10 | -
Mitochondrial Carrier (MC) TCDB:2.A.29.7.2 | H+ [cytosol] + citrate [cytosol] + oxalate [mitochondrion] → H+ [mitochondrion] + citrate [mitochondrion] + oxalate [cytosol] | several | - | Slc25a1 | -
Mitochondrial Carrier (MC) TCDB:2.A.29.7.2 | H+ [cytosol] + oxalate [mitochondrion] + cis-aconitate(3-); (1z)-prop-1-ene-1,2,3-tricarboxylat [cytosol] → H+ [mitochondrion] + oxalate [cytosol] + cis-aconitate(3-); (1z)-prop-1-ene-1,2,3-tricarboxylat [mitochondrion] | several | - | Slc25a1 | -
Mitochondrial Carrier (MC) TCDB:2.A.29.7.2 | H+ [cytosol] + (s)-malate(2-) [mitochondrion] + cis-aconitate(3-); (1z)-prop-1-ene-1,2,3-tricarboxylat [cytosol] → H+ [mitochondrion] + (s)-malate(2-) [cytosol] + cis-aconitate(3-); (1z)-prop-1-ene-1,2,3-tricarboxylat [mitochondrion] | several | - | Slc25a1 | -
L-glutamine transport via electroneutral transporter | l-glutamine [cytosol] → l-glutamine [mitochondrion] | several | - | - | -
glyoxylate transport, mitochondrial | glyoxylate [cytosol] ⇌ glyoxylate [mitochondrion] | several | - | - | -
glycerol transport | glycerol [cytosol] ⇌ glycerol [mitochondrion] | several | - | - | -
guanosine facilated transport in mitochondria | guanosine [cytosol] ⇌ guanosine [mitochondrion] | several | - | LOC100754792 | -
GTP diffusion in mitochondrion | gtp c10h12n5o14p3 [cytosol] ⇌ gtp c10h12n5o14p3 [mitochondrion] | several | - | Slc25a36 | -
Hydrogen sulfide diffusion between the cytosol and mitochondria | hydrosulfide [cytosol] → hydrosulfide [mitochondrion] | several | - | - | -
7Alpha-Hydroxycholest-4-En-3-One 12Alpha-Hydroxylase | (25r)-3alpha,7alpha,12alpha-trihydroxy-5beta-cholestan-26-oyl coenzyme a [cytosol] ⇌ (25r)-3alpha,7alpha,12alpha-trihydroxy-5beta-cholestan-26-oyl coenzyme a [mitochondrion] | several | - | LOC100770995 | -
Cholate Coenzyme A Ligase | cholate c [mitochondrion] → cholate c [cytosol] | several | - | Slc27a5 or Slc27a2 | -
Propanoyl Coenzyme A C-Acyltransferase | 3alpha,7alpha-dihydroxy-5beta-cholestanate [cytosol] ⇌ 3alpha,7alpha-dihydroxy-5beta-cholestanate [mitochondrion] | several | - | LOC100754813 or Hadhb or Myo5b or Acaa2 | -
HMR_5420 | iron (fe2+) [cytosol] → iron (fe2+) [mitochondrion] | several | - | Slc25a37 or Slc25a28 | -
HMR 7757 | H+ [cytosol] + succinyl coenzyme a [cytosol] ⇌ H+ [mitochondrion] + succinyl-coa [mitochondrion] | several | - | Dbi | -
HMR 7758 | H+ [cytosol] + choloyl-coa(4-) [cytosol] ⇌ H+ [mitochondrion] + choloyl-coa(4-) [mitochondrion] | several | - | Dbi | -
Transport of Trans-Delta-2-Heptadecanoic Acid, Mitochondrial | H+ [cytosol] + trans-delta-2-heptadecanoic acid [mitochondrion] → H+ [mitochondrion] + trans-delta-2-heptadecanoic acid [cytosol] | several | - | Ucp1 | -
Uncoupling protein | H+ [mitochondrial intermembrane space] → H+ [mitochondrion] | several | - | Slc25a14 or Ucp3 or Ucp3 or LOC100758980 or Slc25a14 or Ucp1 or Slc25a27 | -
Indole 3 acetate mitochondrial transport via diffusion | indole 3 acetate c10h8no2 [cytosol] ⇌ indole 3 acetate c10h8no2 [mitochondrion] | several | - | - | -
ITP diffusion in mitochondrion | itp c10h11n4o14p3 [cytosol] ⇌ itp(3-) [mitochondrion] | several | - | Slc25a36 | -
L-lactate transport, mitochondrial | H+ [cytosol] + (s)-lactate [cytosol] ⇌ H+ [mitochondrion] + (s)-lactate [mitochondrion] | several | - | Slc16a1 | -
Lysine mitochondrial transport via ornithine carrier | H+ [mitochondrion] + l-lysinium(1+) [cytosol] ⇌ H+ [cytosol] + l-lysinium(1+) [mitochondrion] | several | - | Slc25a15 | -
transport of NAD into mitochondria | NAD+ [cytosol] ⇌ NAD+ [mitochondrion] | several | - | LOC100754521 | -
sodium proton antiporter (H:NA is 1:1) | H+ [mitochondrion] + sodium [cytosol] ⇌ H+ [cytosol] + sodium (1+) [mitochondrion] | several | - | Slc9b2 | -
Transport of 2-hydroxyglutarate, Mitochondrial | sodium [cytosol] + 2-hydroxyglutarate [cytosol] ⇌ sodium (1+) [mitochondrion] + 2-hydroxyglutarate [mitochondrion] | several | - | - | -
phosphatidylcholine flippase | atp c10h12n5o13p3 [cytosol] + h2o [cytosol] + phosphatidylcholine [mitochondrion] → H+ [cytosol] + phosphate [cytosol] + adp c10h12n5o10p2 [cytosol] + phosphatidylcholine [cytosol] | several | - | (Atp8a1 or Atp8a2 or Atp8b1 or Atp8b2 or Atp8b3 or Atp8b4 or Atp9b or Atp10a or Atp10b or Atp11a or Atp11b or Atp11c) and (Tmem30a or Tmem30b) | -
Heme transport to cytosol via ABC system | atp c10h12n5o13p3 [cytosol] + h2o [cytosol] + protoheme c34h30fen4o4 [mitochondrion] → H+ [cytosol] + phosphate [cytosol] + adp c10h12n5o10p2 [cytosol] + protoheme c34h30fen4o4 [cytosol] | several | - | Abcb7 | -
Transport of Phenylpyruvate via Proton Symport, Mitochondrial | H+ [mitochondrion] + phenylpyruvate [mitochondrion] ⇌ H+ [cytosol] + phenylpyruvate [cytosol] | several | - | Mpc1 or Mpc2 | -
phosphate transporter, mitochondrial | H+ [cytosol] + phosphate [cytosol] ⇌ H+ [mitochondrion] + phosphate [mitochondrion] | several | - | Slc25a3 | -
Postulated transport reaction | 9-octadecenoyl-coa; cis-9-octadecenoyl-coa [cytosol] ⇌ 9-octadecenoyl-coa; cis-9-octadecenoyl-coa [mitochondrion] | several | - | - | -
phosphatidylserine flippase | atp c10h12n5o13p3 [cytosol] + h2o [cytosol] + phosphatidylserine [cytosol] → H+ [cytosol] + phosphate [cytosol] + adp c10h12n5o10p2 [cytosol] + phosphatidylserine [mitochondrion] | several | - | Atp8a2 or Atp10a or Atp8a1 | -
pyruvate mitochondrial transport via proton symport | H+ [cytosol] + pyruvate [cytosol] ⇌ pyruvate [mitochondrion] + H+ [mitochondrion] | several | - | Slc16a1 | -
pyruvate transport, mitochondrial | pyruvate [cytosol] ⇌ pyruvate [mitochondrion] | several | - | Mpc1 and Mpc2 | -
SameRxns016 | octadecenoate (n-c18:1); cis-9-octadecenoate [mitochondrion] ⇌ octadecenoate (n-c18:1) [extracellular space] | several | - | - | -
SameRxns017 | behenate, docosanoate [mitochondrion] ⇌ behenate, docosanoate [extracellular space] | several | - | - | -
SameRxns023 | hexacosanoyl-coa (n-c26:0coa) [mitochondrion] ⇌ hexacosanoyl coa n c260coa c47h82n7o17p3s [cytosol] | several | - | - | -
SameRxns024 | lignocerate; tetracosanoic acid [mitochondrion] ⇌ lignoceric acid [cytosol] | several | - | - | -
SameRxns026 | nervonyl coa; (z)-tetracos-15-enoyl coa [mitochondrion] ⇌ nervonyl coenzyme a [cytosol] | several | - | - | -
SameRxns029 | tetracosapentaenoyl coenzyme a, n-3 [mitochondrion] ⇌ tetracosapentaenoyl coenzyme a, n-3 [cytosol] | several | - | - | -
SameRxns032 | octadecanoate (n-c18:0) [mitochondrion] ⇌ octadecanoate (n-c18:0) [extracellular space] | several | - | - | -
SameRxns033 | arachidate [mitochondrion] ⇌ arachidic acid [extracellular space] | several | - | - | -
SameRxns088 | nmn c11h14n2o8p [mitochondrion] ⇌ nmn c11h14n2o8p [cytosol] | several | - | - | -
SameRxns090 | nicotinate d-ribonucleotide [mitochondrion] ⇌ nicotinate d-ribonucleotide [cytosol] | several | - | - | -
SameRxns091 | deamino-nad+ [mitochondrion] ⇌ deamino-nad+ [cytosol] | several | - | - | -
SameRxns100 | didp; 2'-deoxyinosine-5'-diphosphate(3-) [mitochondrion] ⇌ didp; 2'-deoxyinosine-5'-diphosphate(3-) [cytosol] | several | - | - | -
SameRxns101 | ditp(4-) [mitochondrion] ⇌ ditp(4-) [cytosol] | several | - | - | -
SameRxns102 | idp(3-) [mitochondrion] ⇌ idp c10h11n4o11p2 [cytosol] | several | - | - | -
5,6,7,8-Tetrahydrofolate transport, diffusion, mitochondrial | 5,6,7,8-tetrahydrofolate [cytosol] ⇌ 5,6,7,8-tetrahydrofolate [mitochondrion] | several | - | - | -
thymd transport | thymidine c10h14n2o5 [cytosol] ⇌ thymidine c10h14n2o5 [mitochondrion] | several | - | LOC100754792 | -
Uridine facilitated transport in mitochondria | uridine [cytosol] ⇌ uridine [mitochondrion] | several | - | LOC100754792 | -
UTP diffusion in mitochondrion | Uridine 5'-triphosphate [cytosol] ⇌ Uridine 5'-triphosphate [mitochondrion] | several | - | Slc25a36 | -
transport of ubiquinone into mitochondria | ubiquinone-10 [cytosol] ⇌ ubiquinone-10 [mitochondrion] | several | - | - | -
Postulated transport reaction | 3-phospho-d-glycerate [mitochondrion] → 3-phospho-d-glycerate [cytosol] | several | - | - | -
Folate facilitated diffusion, mitochondrial | folate [cytosol] → folate [mitochondrion] | several | - | Slc25a32 | -
Facilitated diffusion | pantetheine [mitochondrion] ⇌ pantetheine [cytosol] | several | - | - | -
Tyrosine Vesicular transport | l-tyrosine [cytosol] → l-tyrosine [mitochondrion] | several | - | - | -
Transport reaction | l-serine [cytosol] ⇌ l-serine [mitochondrion] | several | - | - | -
Transport reaction | l-cysteine [cytosol] → l-cysteine [mitochondrion] | several | - | - | -
Transport reaction | H+ [cytosol] + l-phenylalanine [cytosol] → H+ [mitochondrion] + l-phenylalanine [mitochondrion] | several | - | - | -
Transport of trans-vaccenate, mitochondrial | trans-vaccenate [peroxisome] ⇌ trans-vaccenate [mitochondrion] | several | - | - | -
Transport of cervonic acid, mitochondrial | cervonic acid, c22:6 n-3 [peroxisome] ⇌ cervonic acid, c22:6 n-3 [mitochondrion] | several | - | - | -
Transport of c8:1fatty acyl-carnitine, mitochondrial | c8:1fatty acyl-carnitine, derived from c18:4 [peroxisome] ⇌ c8:1fatty acyl-carnitine, derived from c18:4 [mitochondrion] | several | - | - | -
HMR 8505 | (s)-lactaldehyde [cytosol] ⇌ (s)-lactaldehyde [mitochondrion] | several | - | - | -
HMR 8510 | (r)-s-lactoylglutathionate(1-) [cytosol] ⇌ (r)-s-lactoylglutathionate(1-) [mitochondrion] | several | - | - | -
HMR_8562 | indole 3 acetaldehyde c10h9no [cytosol] ⇌ indole 3 acetaldehyde c10h9no [mitochondrion] | several | - | - | -
Transport of Phosphatidyl Glycerol Phosphate, Mitochondrial | phosphatidyl glycerol phosphate [mitochondrion] ⇌ phosphatidyl glycerol phosphate [cytosol] | several | - | - | -
Transport of Phosphatidylglycerol, Endoplasmatic Reticulum | phosphatidylglycerol(1-) [mitochondrion] ⇌ phosphatidylglycerol(1-) [cytosol] | several | - | - | -
HMR 0587 | cardiolipin [cytosol] ⇌ cardiolipin [mitochondrion] | several | - | - | -
cysteinesulfinate-aspartate mitochondrial shuttle | l-aspartate(1-) [cytosol] + 3-sulfino-l-alanine [mitochondrion] ⇌ l-aspartate(1-) [mitochondrion] + 3-sulfino-l-alanine [cytosol] | several | - | Slc25a13 or Slc25a12 | -
aspartate-glutamate mitochondrial shuttle | H+ [cytosol] + l-aspartate(1-) [mitochondrion] + l-glutamate(1-) [cytosol] ⇌ l-aspartate(1-) [cytosol] + H+ [mitochondrion] + l-glutamate(1-) [mitochondrion] | several | - | Slc25a12 or Slc25a13 | -
L-glutamate reversible transport via proton symport, mitochondrial | H+ [cytosol] + l-glutamate(1-) [cytosol] ⇌ H+ [mitochondrion] + l-glutamate(1-) [mitochondrion] | several | - | Slc25a18 or Slc25a22 | -
Facilitated diffusion | l-glutamate(1-) [mitochondrion] + l-proline [cytosol] ⇌ l-glutamate(1-) [cytosol] + l-proline [mitochondrion] | several | - | - | -
HMR 3864 | H+ [cytosol] + l-glutamate(1-) [cytosol] + 3-sulfino-l-alanine [mitochondrion] → H+ [mitochondrion] + l-glutamate(1-) [mitochondrion] + 3-sulfino-l-alanine [cytosol] | several | - | Slc25a13 or Slc25a12 | -
dADP transport via dCDP antiport | dadp c10h12n5o9p2 [cytosol] + dcdp c9h12n3o10p2 [mitochondrion] ⇌ dadp c10h12n5o9p2 [mitochondrion] + dcdp c9h12n3o10p2 [cytosol] | several | - | Slc25a19 | -
dADP transport via dGDP antiport | dadp c10h12n5o9p2 [cytosol] + dgdp c10h12n5o10p2 [mitochondrion] ⇌ dgdp c10h12n5o10p2 [cytosol] + dadp c10h12n5o9p2 [mitochondrion] | several | - | Slc25a19 | -
dUTP transport via dADP antiport | dadp c10h12n5o9p2 [mitochondrion] + dutp c9h11n2o14p3 [cytosol] → dadp c10h12n5o9p2 [cytosol] + dutp c9h11n2o14p3 [mitochondrion] | several | - | Slc25a19 | -
dADP transport via ADP antiport | adp c10h12n5o10p2 [mitochondrion] + dadp c10h12n5o9p2 [cytosol] → adp c10h12n5o10p2 [cytosol] + dadp c10h12n5o9p2 [mitochondrion] | several | - | Slc25a19 | -
dTTP transport via dADP antiport | dadp c10h12n5o9p2 [mitochondrion] + dttp c10h13n2o14p3 [cytosol] → dadp c10h12n5o9p2 [cytosol] + dttp c10h13n2o14p3 [mitochondrion] | several | - | Slc25a19 | -
dADP transport via ATP antiport | atp c10h12n5o13p3 [mitochondrion] + dadp c10h12n5o9p2 [cytosol] → atp c10h12n5o13p3 [cytosol] + dadp c10h12n5o9p2 [mitochondrion] | several | - | Slc25a19 | -
dCTP transport via dADP antiport | dctp c9h12n3o13p3 [cytosol] + dadp c10h12n5o9p2 [mitochondrion] → dadp c10h12n5o9p2 [cytosol] + dctp c9h12n3o13p3 [mitochondrion] | several | - | Slc25a19 | -
dADP transport via dUDP antiport | dadp c10h12n5o9p2 [cytosol] + dudp c9h11n2o11p2 [mitochondrion] ⇌ dadp c10h12n5o9p2 [mitochondrion] + dudp c9h11n2o11p2 [cytosol] | several | - | Slc25a19 | -
dGTP transport via dADP antiport | dgtp c10h12n5o13p3 [cytosol] + dadp c10h12n5o9p2 [mitochondrion] → dadp c10h12n5o9p2 [cytosol] + dgtp c10h12n5o13p3 [mitochondrion] | several | - | Slc25a19 | -
dADP transport via dTDP antiport | dadp c10h12n5o9p2 [cytosol] + dtdp c10h13n2o11p2 [mitochondrion] ⇌ dadp c10h12n5o9p2 [mitochondrion] + dtdp c10h13n2o11p2 [cytosol] | several | - | Slc25a19 | -
dATP transport via dADP antiport | datp c10h12n5o12p3 [cytosol] + dadp c10h12n5o9p2 [mitochondrion] → dadp c10h12n5o9p2 [cytosol] + datp c10h12n5o12p3 [mitochondrion] | several | - | Slc25a19 | -
dUDP transport via dTDP antiport | dtdp c10h13n2o11p2 [mitochondrion] + dudp c9h11n2o11p2 [cytosol] ⇌ dtdp c10h13n2o11p2 [cytosol] + dudp c9h11n2o11p2 [mitochondrion] | several | - | Slc25a19 | -
dTDP transport via ATP antiport | atp c10h12n5o13p3 [mitochondrion] + dtdp c10h13n2o11p2 [cytosol] → atp c10h12n5o13p3 [cytosol] + dtdp c10h13n2o11p2 [mitochondrion] | several | - | Slc25a19 | -
dTDP transport via dGTP antiport | dgdp c10h12n5o10p2 [mitochondrion] + dtdp c10h13n2o11p2 [cytosol] ⇌ dgdp c10h12n5o10p2 [cytosol] + dtdp c10h13n2o11p2 [mitochondrion] | several | - | Slc25a19 | -
dUDP transport via dGDP antiport | dgdp c10h12n5o10p2 [mitochondrion] + dudp c9h11n2o11p2 [cytosol] ⇌ dgdp c10h12n5o10p2 [cytosol] + dudp c9h11n2o11p2 [mitochondrion] | several | - | Slc25a19 | -
dCDP transport via dGDP antiport | dcdp c9h12n3o10p2 [cytosol] + dgdp c10h12n5o10p2 [mitochondrion] ⇌ dgdp c10h12n5o10p2 [cytosol] + dcdp c9h12n3o10p2 [mitochondrion] | several | - | Slc25a19 | -
dUDP transport via dCDP antiport | dcdp c9h12n3o10p2 [mitochondrion] + dudp c9h11n2o11p2 [cytosol] ⇌ dcdp c9h12n3o10p2 [cytosol] + dudp c9h11n2o11p2 [mitochondrion] | several | - | Slc25a19 | -
dTDP transport via dCDP antiport | dcdp c9h12n3o10p2 [mitochondrion] + dtdp c10h13n2o11p2 [cytosol] ⇌ dcdp c9h12n3o10p2 [cytosol] + dtdp c10h13n2o11p2 [mitochondrion] | several | - | Slc25a19 | -
dCDP transport via ADP antiport | adp c10h12n5o10p2 [mitochondrion] + dcdp c9h12n3o10p2 [cytosol] → adp c10h12n5o10p2 [cytosol] + dcdp c9h12n3o10p2 [mitochondrion] | several | - | Slc25a19 | -
dATP transport via dCDP antiport | datp c10h12n5o12p3 [cytosol] + dcdp c9h12n3o10p2 [mitochondrion] → datp c10h12n5o12p3 [mitochondrion] + dcdp c9h12n3o10p2 [cytosol] | several | - | Slc25a19 | -
dCDP transport via ATP antiport | atp c10h12n5o13p3 [mitochondrion] + dcdp c9h12n3o10p2 [cytosol] → atp c10h12n5o13p3 [cytosol] + dcdp c9h12n3o10p2 [mitochondrion] | several | - | Slc25a19 | -
dUTP transport via dCDP antiport | dcdp c9h12n3o10p2 [mitochondrion] + dutp c9h11n2o14p3 [cytosol] → dcdp c9h12n3o10p2 [cytosol] + dutp c9h11n2o14p3 [mitochondrion] | several | - | Slc25a19 | -
dTTP transport via dCDP antiport | dcdp c9h12n3o10p2 [mitochondrion] + dttp c10h13n2o14p3 [cytosol] → dcdp c9h12n3o10p2 [cytosol] + dttp c10h13n2o14p3 [mitochondrion] | several | - | Slc25a19 | -
dCTP transport via dCDP antiport | dctp c9h12n3o13p3 [cytosol] + dcdp c9h12n3o10p2 [mitochondrion] → dctp c9h12n3o13p3 [mitochondrion] + dcdp c9h12n3o10p2 [cytosol] | several | - | Slc25a19 | -
dGTP transport via dCDP antiport | dgtp c10h12n5o13p3 [cytosol] + dcdp c9h12n3o10p2 [mitochondrion] → dgtp c10h12n5o13p3 [mitochondrion] + dcdp c9h12n3o10p2 [cytosol] | several | - | Slc25a19 | -
dUTP transport via dTDP antiport | dtdp c10h13n2o11p2 [mitochondrion] + dutp c9h11n2o14p3 [cytosol] → dtdp c10h13n2o11p2 [cytosol] + dutp c9h11n2o14p3 [mitochondrion] | several | - | Slc25a19 | -
dTDP transport via ADP antiport | adp c10h12n5o10p2 [mitochondrion] + dtdp c10h13n2o11p2 [cytosol] → adp c10h12n5o10p2 [cytosol] + dtdp c10h13n2o11p2 [mitochondrion] | several | - | Slc25a19 | -
dTTP transport via dTDP antiport | dtdp c10h13n2o11p2 [mitochondrion] + dttp c10h13n2o14p3 [cytosol] → dtdp c10h13n2o11p2 [cytosol] + dttp c10h13n2o14p3 [mitochondrion] | several | - | Slc25a19 | -
dATP transport via dTDP antiport | datp c10h12n5o12p3 [cytosol] + dtdp c10h13n2o11p2 [mitochondrion] → datp c10h12n5o12p3 [mitochondrion] + dtdp c10h13n2o11p2 [cytosol] | several | - | Slc25a19 | -
dGTP transport via dTDP antiport | dgtp c10h12n5o13p3 [cytosol] + dtdp c10h13n2o11p2 [mitochondrion] → dgtp c10h12n5o13p3 [mitochondrion] + dtdp c10h13n2o11p2 [cytosol] | several | - | Slc25a19 | -
dUTP transport via dUDP antiport | dudp c9h11n2o11p2 [mitochondrion] + dutp c9h11n2o14p3 [cytosol] → dudp c9h11n2o11p2 [cytosol] + dutp c9h11n2o14p3 [mitochondrion] | several | - | Slc25a19 | -
dUDP transport via ADP antiport | adp c10h12n5o10p2 [mitochondrion] + dudp c9h11n2o11p2 [cytosol] → adp c10h12n5o10p2 [cytosol] + dudp c9h11n2o11p2 [mitochondrion] | several | - | Slc25a19 | -
dTTP transport via dUDP antiport | dudp c9h11n2o11p2 [mitochondrion] + dttp c10h13n2o14p3 [cytosol] → dudp c9h11n2o11p2 [cytosol] + dttp c10h13n2o14p3 [mitochondrion] | several | - | Slc25a19 | -
dUDP transport via ATP antiport | atp c10h12n5o13p3 [mitochondrion] + dudp c9h11n2o11p2 [cytosol] → atp c10h12n5o13p3 [cytosol] + dudp c9h11n2o11p2 [mitochondrion] | several | - | Slc25a19 | -
dATP transport via dUDP antiport | datp c10h12n5o12p3 [cytosol] + dudp c9h11n2o11p2 [mitochondrion] → datp c10h12n5o12p3 [mitochondrion] + dudp c9h11n2o11p2 [cytosol] | several | - | Slc25a19 | -
dCTP transport via dUDP antiport | dctp c9h12n3o13p3 [cytosol] + dudp c9h11n2o11p2 [mitochondrion] → dctp c9h12n3o13p3 [mitochondrion] + dudp c9h11n2o11p2 [cytosol] | several | - | Slc25a19 | -
dGTP transport via dUDP antiport | dgtp c10h12n5o13p3 [cytosol] + dudp c9h11n2o11p2 [mitochondrion] → dgtp c10h12n5o13p3 [mitochondrion] + dudp c9h11n2o11p2 [cytosol] | several | - | Slc25a19 | -
dGDP transport via ATP antiport | atp c10h12n5o13p3 [mitochondrion] + dgdp c10h12n5o10p2 [cytosol] → atp c10h12n5o13p3 [cytosol] + dgdp c10h12n5o10p2 [mitochondrion] | several | - | Slc25a19 | -
dUTP transport via dGDP antiport | dgdp c10h12n5o10p2 [mitochondrion] + dutp c9h11n2o14p3 [cytosol] → dgdp c10h12n5o10p2 [cytosol] + dutp c9h11n2o14p3 [mitochondrion] | several | - | Slc25a19 | -
Mitochondrial Carrier (MC) TCDB:2.A.29.16.1 | adp c10h12n5o10p2 [mitochondrion] + dgdp c10h12n5o10p2 [cytosol] → adp c10h12n5o10p2 [cytosol] + dgdp c10h12n5o10p2 [mitochondrion] | several | - | Slc25a19 | -
dTTP transport via dGDP antiport | dgdp c10h12n5o10p2 [mitochondrion] + dttp c10h13n2o14p3 [cytosol] → dgdp c10h12n5o10p2 [cytosol] + dttp c10h13n2o14p3 [mitochondrion] | several | - | Slc25a19 | -
dCTP transport via dGDP antiport | dctp c9h12n3o13p3 [cytosol] + dgdp c10h12n5o10p2 [mitochondrion] → dgdp c10h12n5o10p2 [cytosol] + dctp c9h12n3o13p3 [mitochondrion] | several | - | Slc25a19 | -
dGTP transport via dGDP antiport | dgtp c10h12n5o13p3 [cytosol] + dgdp c10h12n5o10p2 [mitochondrion] → dgdp c10h12n5o10p2 [cytosol] + dgtp c10h12n5o13p3 [mitochondrion] | several | - | Slc25a19 | -
dATP transport via dGDP antiport | datp c10h12n5o12p3 [cytosol] + dgdp c10h12n5o10p2 [mitochondrion] → dgdp c10h12n5o10p2 [cytosol] + datp c10h12n5o12p3 [mitochondrion] | several | - | Slc25a19 | -
HMR_2116 | H+ [cytosol] + calciol; (+)-vitamin d3 [cytosol] ⇌ H+ [mitochondrion] + calciol; (+)-vitamin d3 [mitochondrion] | several | - | Fosl1 | -
Vitamin D3 transport from mitochondria | calciol; (+)-vitamin d3 [mitochondrion] ⇌ calciol; (+)-vitamin d3 [cytosol] | several | - | Fosl1 | -
TCDB:2.A.1.13.5 TCDB:2.A.1.13.1 | H+ [cytosol] + 2-oxobutanoate [cytosol] → H+ [mitochondrion] + 2-oxobutanoate [mitochondrion] | several | - | Slc16a7 or Slc16a1 | -
TCDB:2.A.1.13.5 TCDB:2.A.1.13.1 | H+ [cytosol] + 2-oxobutanoate [mitochondrion] → H+ [mitochondrion] + 2-oxobutanoate [cytosol] | several | - | Slc16a7 or Slc16a1 | -